Pantothenate and CoA biosynthesis in Thermoanaerobacter sp. X514
Subsystem of Thermoanaerobacter sp. X514 (ModelSEED/ProjectNotebooks), a genome-scale metabolic model of Thermoanaerobacter sp. X514. It holds 12 reactions and 9 genes.
The model file names no subsystems; reactions are grouped by the subsystem or pathway that their identifiers have in BiGG, VMH, KEGG or MetaCyc, so a group may be only a fragment of its pathway.

reaction | equation | compartment | EC | gene rule | PMID
rxn12510: ATP:pantothenate 4'-phosphotransferase | ATP + PAN <=> ADP + 4-phosphopantothenate | cytosol | 2.7.1.33 | peg_780 | -
rxn12512: (R)-4'-Phosphopantothenate:L-cysteine ligase | L-Cysteine + ATP + 4-phosphopantothenate => (R)-4'-Phosphopantothenoyl-L-cysteine + AMP + PPi | cytosol | 6.3.2.5, 6.3.2.51 | peg_1721 | -
rxn02341: N-[(R)-4'-Phosphopantothenoyl]-L-cysteine carboxy-lyase | (R)-4'-Phosphopantothenoyl-L-cysteine + H+ => Phosphopantetheine + CO2 | cytosol | 4.1.1.36 | peg_1721 | -
rxn06022: [Acyl-carrier-protein] 4'-pantetheine-phosphohydrolase | ACP + H2O <=> Phosphopantetheine + apo-ACP | cytosol | 3.1.4.14 | GAP | -
rxn02175: ATP:pantetheine-4'-phosphate adenylyltransferase | ATP + Phosphopantetheine <=> Dephospho-CoA + PPi | cytosol | 2.7.7.3 | peg_1698 | -
rxn00100: ATP:dephospho-CoA 3'-phosphotransferase | Dephospho-CoA + ATP => CoA + ADP | cytosol | 2.7.1.24 | peg_2103 | -
rxn06023: CoA:apo-[acyl-carrier-protein] pantetheinephosphotransferase | CoA + apo-ACP <=> ACP + Adenosine 3-5-bisphosphate | cytosol | 2.7.8.-, 2.7.8.7 | peg_938 | -
rxn09177: phosphopantothenate-cysteine ligase | CTP + L-Cysteine + 4-phosphopantothenate => CMP + (R)-4'-Phosphopantothenoyl-L-cysteine + PPi | cytosol | 6.3.2.5 | peg_1721 | -
rxn02186: 2,3-Dihydroxy-3-methylbutanoate:NADP+ oxidoreductase (isomerizing) | ALCTT + H+ + NADPH <=> NADP + 2,3-Dihydroxy-isovalerate | cytosol | 1.1.1.86 | peg_13 | -
rxn00898: 2,3-Dihydroxy-3-methylbutanoate hydro-lyase | 2,3-Dihydroxy-isovalerate => H2O + 3-Methyl-2-oxobutanoate | cytosol | 4.2.1.9 | peg_18 | -
rxn00912: 5,10-Methylenetetrahydrofolate:3-methyl-2-oxobutanoate | H2O + 5-10-Methylenetetrahydrofolate + 3-Methyl-2-oxobutanoate <=> Tetrahydrofolate + 2-Dehydropantoate | cytosol | 2.1.2.11 | peg_413 | -
rxn01790: (R)-Pantoate:NADP+ 2-oxidoreductase | NADP + Pantoate <=> H+ + NADPH + 2-Dehydropantoate | cytosol | 1.1.1.169 | peg_13 | -